AGORA2 Staphylococcus lugdunensis VCU139: Butanoate metabolism
Organism: Staphylococcus lugdunensis VCU139
6 reactions and 11 genes.

reaction | equation | compartment | EC | gene rule | PMID
2-hydroxyglutarate dehydrogenase | 2-Oxoglutarate + proton + Nicotinamide adenine dinucleotide - reduced <-> 2-hydroxyglutarate + Nicotinamide adenine dinucleotide | cytosol | 1.1.99.2 | serA [WP_002492639.1] | -
acetolactate decarboxylase | (S)-2-Acetolactate + proton -> (R)-Acetoin + Carbon dioxide | cytosol | 4.1.1.5 | budA [WP_002460539.1] or SEVCU139_RS05795 | -
acetoin dehydrogenase complex | (R)-Acetoin + Coenzyme A + Nicotinamide adenine dinucleotide <-> Acetaldehyde + Acetyl-CoA + proton + Nicotinamide adenine dinucleotide - reduced | cytosol | 2.3.1.190 | SEVCU139_RS06570 and SEVCU139_RS06575 and SEVCU139_RS06565 and (SEVCU139_RS05255 or SEVCU139_RS06580) | -
R R butanediol dehydrogenase | R R 2 3 Butanediol + Nicotinamide adenine dinucleotide <-> (R)-Acetoin + proton + Nicotinamide adenine dinucleotide - reduced | cytosol | 1.1.1.4 | SEVCU139_RS07505 | -
acyl-CoA dehydrogenase (butanoyl-CoA) | crotonoyl-CoA(4-) + proton + Nicotinamide adenine dinucleotide - reduced <-> Butanoyl-CoA + Nicotinamide adenine dinucleotide | cytosol | 1.3.8.1 | SEVCU139_RS03785 | -
(S,S)-Butane-2,3-diol:NAD+ oxidoreductase | (S,S)-2,3-Butanediol + Nicotinamide adenine dinucleotide <-> (S)-Acetoin + proton + Nicotinamide adenine dinucleotide - reduced | cytosol | 1.1.1.76 | SEVCU139_RS06830 | -